Nucleotide salvage pathway in Staphylococcus aureus M0673
Subsystem of AGORA2 Staphylococcus aureus M0673, a genome-scale metabolic model of Staphylococcus aureus M0673, version 2.01. It holds 4 reactions and 4 genes.

1. Adenine Phosphoribosyltransferase, EC 2.4.2.7, 2.4.2.8
   Adenine + 5-Phospho-alpha-D-ribose 1-diphosphate => AMP + Diphosphate  (cytosol)
   Genes: B460_RS11655

2. Guanine Phosphoribosyltransferase, EC 2.4.2.22, 2.4.2.7, 2.4.2.8
   Guanine + 5-Phospho-alpha-D-ribose 1-diphosphate => GMP + Diphosphate  (cytosol)
   Genes: B460_RS06205

3. Hypoxanthine Phosphoribosyltransferase (Hypoxanthine), EC 2.4.2.8
   Hypoxanthine + 5-Phospho-alpha-D-ribose 1-diphosphate => IMP + Diphosphate  (cytosol)
   Genes: B460_RS06205

4. uracil phosphoribosyltransferase, EC 2.4.2.9
   5-Phospho-alpha-D-ribose 1-diphosphate + uracil => Diphosphate + UMP  (cytosol)
   Genes: (B460_RS09515 or B460_RS14290) and B460_RS09515